Phycisphaera-mikurensis (paromita98/RECONSTRUCTION-OF-GENOME-SCALE-METABOLIC-MODEL): D-galactarate degradation II
Organism: Phycisphaera mikurensis
3 reactions and 2 genes.

- D-Mucic acid → H2O + 5-Dehydro-4-deoxy-D-glucarate in the cytosol. galactarate hydro-lyase (5-dehydro-4-deoxy-D-glucarate-forming) (EC 4.2.1.42), no gene assigned.
- H+ + 5-Dehydro-4-deoxy-D-glucarate → CO2 + H2O + 2,5-Dioxopentanoate in the cytosol. 5-Dehydro-4-deoxy-D-glucarate hydro-lyase (decarboxylating) (EC 4.2.1.41), no gene assigned.
- H2O + NADP + 2,5-Dioxopentanoate ⇌ 2 H+ + 2-Oxoglutarate + NADPH in the cytosol. 2,5-dioxopentanoate:NADP+ 5-oxidoreductase (EC 1.2.1.26), encoded by NC_017080_1_1053940_1055418 or NC_017080_1_3040676_3042100.

Genes: NC_017080_1_1053940_1055418, NC_017080_1_3040676_3042100